Prostaglandin biosynthesis in Homo sapiens
Subsystem of blankName (QuantitativeBiology/ai-hackathon-humangem), a genome-scale metabolic model of Homo sapiens. It holds 71 reactions and 49 genes.

- arachidonate + 2 O2 → prostaglandin G2 in the endoplasmic reticulum. Arachidonate:oxygen oxidoreductase (EC 1.14.99.1), encoded by PTGS2 or PTGS1. PMID 4521806, 4776443.
- 2 H+ + prostaglandin G2 → H2O + prostaglandin H2 in the endoplasmic reticulum. MAR01307 (EC 1.14.99.1), encoded by PTGS2 or PTGS1. PMID 4514999.
- prostaglandin H2 → prostaglandin I2 in the endoplasmic reticulum. (5Z,13E)-(15S)-9alpha,11alpha-Epidioxy-15-hydroxyprosta-5,13- dienoate 6-isomerase (EC 5.3.99.4), encoded by PTGIS. PMID 15115769.
- 6-oxo-prostaglandin F1alpha ⇌ H2O + prostaglandin I2 in the endoplasmic reticulum. MAR01310, no gene assigned. PMID 10534257.
- prostaglandin H2 → thromboxane A2 in the endoplasmic reticulum. (5Z,13E)-(15S)-9alpha,11alpha-Epidioxy-15-hydroxyprosta-5,13-thromboxane-A2-isomerase (EC 5.3.99.5), encoded by TBXAS1. PMID 7925341, 11465543.
- H2O + thromboxane A2 ⇌ thromboxane B2 in the endoplasmic reticulum. MAR01315, no gene assigned.
- 11-dehydro-thromboxane B2 + H+ + NADH ⇌ NAD+ + thromboxane B2 in the cytosol. NAD Dependent 11-Hydroxythromboxane B2 Dehydrogenase, no gene assigned.
- 6-oxo-prostaglandin E1 + H+ + NADH ⇌ 6-oxo-prostaglandin F1alpha + NAD+ in the cytosol. MAR01319, no gene assigned.
- 6-oxo-prostaglandin F1alpha ⇌ H2O + prostaglandin I2 in the cytosol. MAR01318, no gene assigned.
- 6-oxo-prostaglandin F1alpha + 2 H+ + 2 NADH ⇌ H2O + 2 NAD+ + prostaglandin F1alpha in the cytosol. MAR01320, no gene assigned.
- H2O + prostaglandin A2 ⇌ prostaglandin E2 in the cytosol. MAR01321 (EC 4.2.1.-), encoded by RPP14 or SCARF2. PMID 10200320, 234423.
- H2O + prostaglandin B2 ⇌ prostaglandin E2 in the cytosol. MAR01324, no gene assigned. PMID 11447235.
- H2O + prostaglandin-PGE2-glyceryl ester ⇌ glycerol + H+ + prostaglandin E2 in the cytosol. MAR01341 (EC 3.1.-.-), no gene assigned. PMID 11447235.
- H2O + prostaglandin-PGE2-1-glyceryl ester ⇌ glycerol + H+ + prostaglandin E2 in the cytosol. MAR01342 (EC 3.1.-.-), no gene assigned. PMID 11447235.
- H2O + prostaglandin-PGE2-3-glyceryl ester ⇌ glycerol + H+ + prostaglandin E2 in the cytosol. MAR01343 (EC 3.1.-.-), no gene assigned. PMID 11447235.
- 2-arachidonoylglycerol + H2O ⇌ arachidonate + glycerol + H+ in the cytosol. MAR01347 (EC 3.5.1.99), encoded by FAAH. PMID 12023533, 11585048.
- arachidonate + ethanolamine → anandamide + H2O in the cytosol. fatty acylamide amidohydrolase (EC 3.5.1.99), encoded by FAAH. PMID 11585048, 12023533, 12060782, 11585048.
- arachidonate + O2 → 8-peroxy-(5Z,9E,11Z,14Z)-eicosatetraenoate + H+ in the cytosol. MAR01355, no gene assigned. PMID 2123555.
- 8-peroxy-(5Z,9E,11Z,14Z)-eicosatetraenoate + ascorbate + O2 → 5,9-cyclo-6,8-cycloperoxy-12-hydroperoxy-(10E,14Z)-eicosadienoate + monodehydroascorbate in the cytosol. MAR01356, no gene assigned. PMID 2123555.
- 5,9-cyclo-6,8-cycloperoxy-12-hydroperoxy-(10E,14Z)-eicosadienoate + 2 ascorbate → 5,9-cyclo-6,8,12-trihydroxy-(10E,14Z)-eicosadienoic acid + 2 dehydroascorbic acid + H2O in the cytosol. MAR01357, no gene assigned. PMID 2123555.
- arachidonate + O2- → 9-peroxy-(5Z,7E,11Z,14Z)-eicosatetraenoate + H+ in the cytosol. MAR01358, no gene assigned. PMID 2123555.
- 9-peroxy-(5Z,7E,11Z,14Z)-eicosatetraenoate + ascorbate + O2 → 9,11-cycloperoxy-5-hydroperoxy-(6E,14Z)-eicosadienoate + monodehydroascorbate in the cytosol. MAR01359, no gene assigned. PMID 2123555.
- 9,11-cycloperoxy-5-hydroperoxy-(6E,14Z)-eicosadienoate + 2 ascorbate → 5,9,11-trihydroxyprosta-(6E,14Z)-dien-1-oate + 2 dehydroascorbic acid + H2O in the cytosol. MAR01360, no gene assigned. PMID 2123555.
- arachidonate + O2- → 11-peroxy-(5Z,8Z,12E,14Z)-eicosatetraenoate + H+ in the cytosol. MAR01361, no gene assigned. PMID 2123555.
- 11-peroxy-(5Z,8Z,12E,14Z)-eicosatetraenoate + ascorbate + O2 → 9,11-cycloperoxy-15-hydroperoxy-(5Z,13E)-eicosadienoate + monodehydroascorbate in the cytosol. MAR01362, no gene assigned. PMID 2123555.
- 9,11,15-trihydroxyprosta-(5Z,13E)-dien-1-oate + H2O ⇌ 9,11-cycloperoxy-15-hydroperoxy-(5Z,13E)-eicosadienoate + 4 H+ in the cytosol. MAR01363, no gene assigned. PMID 2123555.
- arachidonate + O2- → 12-peroxy-(5Z,8Z,10E,14Z)-eicosatetraenoate + H+ in the cytosol. MAR01364, no gene assigned. PMID 2123555.
- 12-peroxy-(5Z,8Z,10E,14Z)-eicosatetraenoate + ascorbate + O2 → 11,15-cyclo-12,14-cycloperoxy-8-hydroperoxy-(5Z,9E)-eicosadienoate + monodehydroascorbate in the cytosol. MAR01365, no gene assigned. PMID 2123555.
- 11,15-cyclo-12,14-cycloperoxy-8-hydroperoxy-(5Z,9E)-eicosadienoate + 4 H+ ⇌ 11,15-cyclo-8,12,14-trihydroxy-(5Z,9E)-eicosadienoic acid + H2O in the cytosol. MAR01366, no gene assigned. PMID 2123555.
- prostaglandin A2 ⇌ prostaglandin C2 in the cytosol. MAR01322 (EC 5.3.-.-), no gene assigned. PMID 234423.
- prostaglandin B2 ⇌ prostaglandin C2 in the cytosol. MAR01323 (EC 5.3.3.9), no gene assigned. PMID 234423.
- 15-keto-prostaglandin F2alpha + H+ + NADH ⇌ NAD+ + prostaglandin F2alpha in the cytosol. (5Z,13E)-(15S)-9alpha,11alpha,15-Trihydroxyprosta-5,13-dienoate:NAD+ 15-oxidoreductase, no gene assigned.
- NAD+ + prostaglandin F2alpha → H+ + NADH + prostaglandin H2 in the cytosol. MAR01325 (EC 1.1.1.188), encoded by AKR1C3.
- prostaglandin H2 → prostaglandin E2 in the cytosol. (5Z,13E)-(15S)-9alpha,11alpha-epidioxy-15-hydroxyprosta-5,13- dienoate E-isomerase (EC 5.3.99.3), encoded by PTGES3 or PTGES2 or PTGES. PMID 10922363.
- prostaglandin H2 → prostaglandin D2 in the cytosol. (5Z,13E)-(15S)-9alpha,11alpha-epidioxy-15-hydroxyprosta-5,13- dienoate D-isomerase (EC 5.3.99.2), encoded by PTGDS or HPGDS.
- H+ + NADPH + prostaglandin D2 ⇌ NADP+ + prostaglandin F2alpha in the cytosol. (5Z,13E)-(15S)-9alpha,11alpha,15-trihydroxyprosta-5,13-dienoate:NADP+ 11-oxidoreductase (EC 1.1.1.188), encoded by AKR1C3.
- NADP+ + prostaglandin F2alpha → H+ + NADPH + prostaglandin H2 in the cytosol. MAR01326 (EC 1.1.1.188), encoded by AKR1C3. PMID 12543809, 7948008.
- 12(S)-HHT + H+ + malonic-dialdehyde ⇌ prostaglandin H2 in the cytosol. MAR01339 (EC 5.3.99.5), encoded by TBXAS1. PMID 6812567, 6440597, 11097184, 6440597.
- NADP+ + prostaglandin F2alpha → H+ + NADPH + prostaglandin E2 in the cytosol. (5Z,13E)-(15S)-9alpha,11alpha,15-trihydroxyprosta-5,13-dienoate:NADP+ 9-oxidoreductase (EC 1.1.1.184, 1.1.1.189), encoded by DHRS4 or CBR1 or CBR3 or AKR1C3.
- H2O + prostaglandin J2 ⇌ prostaglandin D2 in the cytosol. MAR01332, no gene assigned. PMID 9755286, 10200320, 10200320, 11786541, 8521498, 8521498, 11786541.
- 15-deoxy-PGD2 + H2O ⇌ prostaglandin D2 in the cytosol. MAR01334, no gene assigned. PMID 8521498, 11786541.
- 15-dehydro-prostaglandin D2 + H+ + NADPH ⇌ NADP+ + prostaglandin D2 in the cytosol. (5Z,13E)-(15S)-9alpha,15-dihydroxy-11-oxoprosta-5,13-dienoate:NADP+ 15-oxidoreductase, no gene assigned.
- 15-deoxy-delta-12,14-PGD2 + H2O ⇌ prostaglandin D2 in the cytosol. MAR01338, no gene assigned.
- 9-deoxy-delta12-PGD2 + H2O ⇌ 2 H+ + prostaglandin D2 in the cytosol. MAR01383, no gene assigned. PMID 9755286.
- H2O + prostaglandin J2 ⇌ prostaglandin D2 in the endoplasmic reticulum. MAR01333, no gene assigned. PMID 9755286, 10200320, 10200320, 11786541, 8521498, 8521498, 11786541.
- delta-12-prostaglandin J2 + H2O ⇌ prostaglandin D2 in the endoplasmic reticulum. MAR01335, no gene assigned. PMID 9755286.
- 13,14-dihydro-15-keto-PGD2 ⇌ 15-dehydro-prostaglandin D2 + 2 H+ in the cytosol. MAR01337, no gene assigned.
- 15-oxo-prostaglandin E2-glyceryl ester + H+ + NADPH ⇌ NADP+ + prostaglandin-PGE2-glyceryl ester in the cytosol. MAR01344 (EC 1.1.1.141), encoded by HPGD.
- H2O + prostaglandin-PGB2-glyceryl ester ⇌ prostaglandin-PGE2-glyceryl ester in the cytosol. MAR01345, no gene assigned. PMID 11447235.
- 1-lyso-2-arachidonoyl-phosphatidate + H2O ⇌ 2-arachidonoylglycerol + Pi in the cytosol. MAR01352 (EC 3.1.3.4), encoded by PLPP1 or LPIN2 or PLPPR2 or PLPPR4 or PLPPR3 or LPIN3 or LPIN1 or PLPP2 or PLPP5 or PLPP3 or PLPP4. PMID 11641243.
- 2-arachidonoylglycerol + O2 → 12-hydroperoxyeicosatetraenoate-glyceryl-ester in the cytosol. MAR01350 (EC 1.14.99.1), encoded by PTGS2 or PTGS1. PMID 12244105.
- GSH + prostaglandin A2 ⇌ S-(PGA2)-glutathione in the cytosol. MAR01370 (EC 2.5.1.18), encoded by MGST1 or GSTO2 or GSTP1 or MGST2 or GSTZ1 or GSTT2B or GSTM1 or GSTM5 or GSTM3 or MGST3 or PTGES or GSTO1 or HPGDS or GSTM4 or GSTA4 or GSTA3 or GSTA5 or GSTK1 or GSTM2 or GSTA1 or GSTA2. PMID 9755286.
- 15-deoxy-delta-12,14-PGJ2 + H2O ⇌ delta-12-prostaglandin J2 in the cytosol. MAR01374, no gene assigned.
- delta-12-prostaglandin J2 ⇌ prostaglandin J2 in the cytosol. MAR01373, no gene assigned.
- GSH + prostaglandin J2 ⇌ S-(PGJ2)-glutathione in the cytosol. MAR01367 (EC 1.1.1.188, 2.5.1.18), encoded by MGST1 or GSTO2 or GSTP1 or MGST2 or GSTZ1 or GSTT2B or GSTM1 or GSTM5 or GSTM3 or MGST3 or PTGES or GSTO1 or HPGDS or GSTM4 or GSTA4 or GSTA3 or GSTA5 or AKR1C3 or GSTK1 or GSTM2 or GSTA1 or GSTA2. PMID 9755286, 9755286.
- 15-deoxy-prostaglandin J2 + H2O ⇌ prostaglandin J2 in the cytosol. MAR01375, no gene assigned. PMID 10200320, 8521498, 11786541.
- 15-deoxy-prostaglandin J2 + H2O ⇌ delta-12-prostaglandin J2 in the cytosol. MAR01376, no gene assigned. PMID 11786541, 8521498, 11786541, 8521498.
- delta-12-prostaglandin J2 + GSH ⇌ S-(9-deoxy-delta9,12-PGD2)-glutathione in the cytosol. MAR01379 (EC 2.5.1.18), encoded by MGST1 or GSTO2 or GSTP1 or MGST2 or GSTZ1 or GSTT2B or GSTM1 or GSTM5 or GSTM3 or MGST3 or PTGES or GSTO1 or HPGDS or GSTM4 or GSTA4 or GSTA3 or GSTA5 or GSTK1 or GSTM2 or GSTA1 or GSTA2. PMID 9755286.
- H+ + NADPH + S-(9-deoxy-delta9,12-PGD2)-glutathione ⇌ NADP+ + S-(11-OH-9-deoxy-delta9,12-PGD2)-glutathione in the cytosol. MAR01382 (EC 1.1.1.188), encoded by AKR1C3. PMID 9755286.
- 9-deoxy-delta12-PGD2 + GSH ⇌ S-(9-deoxy-delta12-PGD2)-glutathione in the cytosol. MAR01384 (EC 2.5.1.18), encoded by MGST1 or GSTO2 or GSTP1 or MGST2 or GSTZ1 or GSTT2B or GSTM1 or GSTM5 or GSTM3 or MGST3 or PTGES or GSTO1 or HPGDS or GSTM4 or GSTA4 or GSTA3 or GSTA5 or GSTK1 or GSTM2 or GSTA1 or GSTA2. PMID 9755286.
- H+ + NADPH + S-(9-deoxy-delta12-PGD2)-glutathione ⇌ NADP+ + S-(11-hydroxy-9-deoxy-delta12-PGD2)-glutathione in the cytosol. MAR01387 (EC 1.1.1.188), encoded by AKR1C3. PMID 9755286.
- dihomo-gamma-linolenate + O2 → 15-HpETrE in the cytosol. MAR01388 (EC 1.13.11.33), encoded by ALOX15 or ALOX15B.
- 15(S)-HETrE + H2O ⇌ 15-HpETrE + 2 H+ in the cytosol. MAR01389, no gene assigned. PMID 10617998, 1329675.
- dihomo-gamma-linolenate + 2 O2 → prostaglandin G1 in the cytosol. MAR01390 (EC 1.14.99.1), encoded by PTGS2 or PTGS1. PMID 9115911, 9732298.
- dihomo-gamma-linolenate + 2 O2 → prostaglandin G1 in the endoplasmic reticulum. MAR01391 (EC 1.14.99.1), encoded by PTGS2 or PTGS1. PMID 9115911, 9732298.
- 2 H+ + prostaglandin G1 ⇌ H2O + prostaglandin H1 in the endoplasmic reticulum. MAR01393 (EC 1.14.99.1), encoded by PTGS2 or PTGS1.
- H2O + prostaglandin A1 ⇌ prostaglandin E1 in the cytosol. MAR01395 (EC 4.2.1.-), encoded by RPP14 or SCARF2. PMID 234423.
- prostaglandin E1 ⇌ prostaglandin H1 in the cytosol. MAR01394 (EC 5.3.99.3), encoded by PTGES3 or PTGES2 or PTGES. PMID 9732298, 9115911.
- GSH + prostaglandin A1 ⇌ S-(PGA1)-glutathione in the cytosol. MAR01398 (EC 2.5.1.18), encoded by MGST1 or GSTO2 or GSTP1 or MGST2 or GSTZ1 or GSTT2B or GSTM1 or GSTM5 or GSTM3 or MGST3 or PTGES or GSTO1 or HPGDS or GSTM4 or GSTA4 or GSTA3 or GSTA5 or GSTK1 or GSTM2 or GSTA1 or GSTA2. PMID 9755286.
- prostaglandin A1 ⇌ prostaglandin C1 in the cytosol. MAR01401 (EC 5.3.3.9), no gene assigned. PMID 234423.
- prostaglandin B1 ⇌ prostaglandin C1 in the cytosol. MAR01402 (EC 5.3.3.9), no gene assigned. PMID 234423.

Genes: PTGS2, PTGS1, PTGIS, PTGES3, PTGES2, PTGES, TBXAS1, RPP14, SCARF2, AKR1C3, DHRS4, CBR1, CBR3, PTGDS, HPGDS, HPGD, FAAH, PLPP1, LPIN2, PLPPR2, PLPPR4, PLPPR3, LPIN3, LPIN1, PLPP2, PLPP5, PLPP3, PLPP4, MGST1, GSTO2, GSTP1, MGST2, GSTZ1, GSTT2B, GSTM1, GSTM5, GSTM3, MGST3, GSTO1, GSTM4, GSTA4, GSTA3, GSTA5, GSTK1, GSTM2, GSTA1, GSTA2, ALOX15, ALOX15B